One subsystem of AGORA2 Bacteroides fragilis CL03T12C07, a genome-scale metabolic model of Bacteroides fragilis CL03T12C07, version 2.01: 8 reactions and 12 genes.

1. 2-Hydroxy-3-oxoadipate glyoxylate-lyase (carboxylating)
   2-Hydroxy-3-oxoadipate + CO2 <=> 2-Oxoglutarate + glyoxylate + H+  (cytosol)
   Genes: HMPREF1067_RS02070

2. 3-Ethylmalate glyoxylate-lyase (CoA-butanoylating)
   3-Ethylmalate + CoA + H+ <=> Butanoyl-CoA + glyoxylate + H2O  (cytosol)
   Genes: WP_005785714.1

3. Glyoxylate Oxidase
   glyoxylate + H2O + NAD+ => 2 H+ + NADH + oxalate(2-)  (cytosol)
   Genes: WP_032497312.1
   MetaNetX MNXR100304

4. Glycolate dehydrogenase (NAD), EC 1.1.1.26
   glyoxylate + H+ + NADH => glycolate + NAD+  (cytosol)
   Genes: WP_005786931.1
   MetaNetX MNXR2759

5. Glycoaldehyde:CO2 ligase, EC 4.1.1.40
   CO2 + glycolaldehyde => H+ + 3-hydroxypyruvate  (cytosol)
   Genes: HMPREF1067_RS06275
   MetaNetX MNXR3013

6. Glycerate Kinase, EC 2.7.1.165, 2.7.1.31
   ATP + D-glycerate => D-Glycerate 2-phosphate + ADP + H+  (cytosol)
   Genes: HMPREF1067_RS09835
   KEGG R08572; MetaNetX MNXR100329

7. lacaldehyde reductase (S-propane-1,2-diol forming), EC 1.1.1.77
   H+ + (S)-lactaldehyde + NADH <=> (S)-propane-1,2-diol + NAD+  (cytosol)
   Genes: (WP_005783906.1 or HMPREF1067_RS17405) or (HMPREF1067_RS17405 or WP_005783906.1)
   Rhea 15936; KEGG R02258; MetaNetX MNXR95714

8. Phosphoglycolate Phosphatase, EC 3.1.3.18
   2-phosphonatoglycolate(3-) + H2O => glycolate + phosphate  (cytosol)
   Genes: HMPREF1067_RS10290 or WP_005785068.1 or HMPREF1067_RS14400 or WP_005790188.1
   MetaNetX MNXR4193

Subsystem: Glyoxylate and dicarboxylate metabolism